Path2Models BMID000000141685: Glycine, serine and threonine metabolism
Organism: Vibrio furnissii (strain DSM 14383 / NCTC 11218)
44 reactions and 84 genes.
The model assigns no subsystems; reactions are grouped by the KEGG pathway of their KEGG reaction, so a group may be only a fragment of its pathway. Arrows are two-way because the pipeline did not curate directions.

1. Ectoine hydro-lyase (MNXR11716_i), EC 4.2.1.108
   H2O + ectoine zwitterion <-> N(4)-acetyl-L-2,4-diaminobutyric acid zwitterion  (intracellular)
   Genes: vfu_B00641 or MetaCyc_GHFS_3737_MONOMER
   KEGG R06979

2. L-2,4-diaminobutyrate acetyltransferase (MNXR17043_i), EC 2.3.1.178
   H(+) + CoA + N(4)-acetyl-L-2,4-diaminobutyric acid zwitterion <-> acetyl-CoA(4-) + L-2,4-diazaniumylbutyrate  (intracellular)
   Genes: vfu_B00643 or MetaCyc_GHFS_3739_MONOMER
   KEGG R06978

3. L-2,4-diaminobutyrate:2-oxoglutarate 4-aminotransferase (MNXR30981_i), EC 2.6.1.-, 2.6.1.76
   2-oxoglutarate + L-2,4-diazaniumylbutyrate <-> L-aspartate 4-semialdehyde + L-glutamate  (intracellular)
   Genes: vfu_A01724 or vfu_B00642 or MetaCyc_GHFS_3738_MONOMER
   KEGG R06977

4. L-Aspartate-4-semialdehyde:NADP+ oxidoreductase (phosphorylating) (MNXR832_i), EC 1.2.1.11
   H(+) + 4-phosphonato-L-aspartic acid(2-) + NADPH <-> L-aspartate 4-semialdehyde + NADP(+) + phosphate  (intracellular)
   Genes: vfu_A01216 or vfu_A01293 or MetaCyc_GHFS_1231_MONOMER or MetaCyc_GHFS_1308_MONOMER
   KEGG R02291

5. L-Homoserine:NAD+ oxidoreductase (MNXR3044_i), EC 1.1.1.3
   H(+) + NADH(2-) + L-aspartate 4-semialdehyde <-> L-homoserine zwitterion + NAD(+)  (intracellular)
   Genes: vfu_A00581 or vfu_A02897
   KEGG R01773

6. ATP:L-homoserine O-phosphotransferase (MNXR3047_i), EC 2.7.1.39
   H(+) + O-phosphonato-L-homoserine(2-) + ADP <-> ATP + L-homoserine zwitterion  (intracellular)
   Genes: vfu_A02896 or MetaCyc_GHFS_2855_MONOMER
   KEGG R01771

7. L-homoserine:NADP+ oxidoreductase (MNXR3045_i), EC 1.1.1.3
   H(+) + L-aspartate 4-semialdehyde + NADPH <-> L-homoserine zwitterion + NADP(+)  (intracellular)
   Genes: vfu_A00581 or vfu_A02897 or MetaCyc_GHFS_586_MONOMER or MetaCyc_GHFS_2856_MONOMER
   KEGG R01775

8. p-Cumic alcohol:NADP+ oxidoreductase (MNXR947_i), EC 1.2.1.8
   H2O + betaine aldehyde + NADP(+) <-> 2 H(+) + betaine + NADPH  (intracellular)
   Genes: vfu_A00380
   KEGG R02566

9. p-cumic alcohol:NAD+ oxidoreductase (MNXR946_i), EC 1.2.1.3, 1.2.1.8
   H2O + betaine aldehyde + NAD(+) <-> 2 H(+) + NADH(2-) + betaine  (intracellular)
   Genes: vfu_A00380 or MetaCyc_GHFS_393_MONOMER or MetaCyc_GHFS_394_MONOMER
   KEGG R02565

10. Trimethylaminoacetate:L-homosysteine S-methyltransferase (MNXR949_i), EC 2.1.1.5
   homocysteine zwitterion + betaine <-> N,N-dimethylglycine zwitterion + L-methionine zwitterion  (intracellular)
   Genes: vfu_A01687 or vfu_A02230 or vfu_A03127 or vfu_B01345
   KEGG R02821

11. 3-Phospho-D-glycerate:NAD+ 2-oxidoreductase (MNXR4184_i), EC 1.1.1.95
   H(+) + NADH(2-) + 3-phospho-hydroxypyruvate <-> 3-phospho-D-glycerate + NAD(+)  (intracellular)
   Genes: vfu_A00816 or vfu_B00089 or MetaCyc_GHFS_817_MONOMER
   KEGG R01513

12. 2-Phospho-D-glycerate 2,3-phosphomutase (MNXR4195_i), EC 5.4.2.1, 5.4.2.4
   3-phospho-D-glycerate <-> 2-phospho-D-glycerate  (intracellular)
   Genes: vfu_A00030 or vfu_A02108 or vfu_B01414 or MetaCyc_GHFS_36_MONOMER
   KEGG R01518

13. ATP:(R)-glycerate 2-phosphotransferase (MNXR2757_i), EC 2.7.1.165, 2.7.1.31
   H(+) + 2-phospho-D-glycerate + ADP <-> D-glycerate + ATP  (intracellular)
   Genes: MetaCyc_GHFS_3687_MONOMER or MetaCyc_GHFS_4272_MONOMER
   KEGG R08572

14. ATP:(R)-glycerate 3-phosphotransferase (MNXR2756_i), EC 2.7.1.31
   H(+) + 3-phospho-D-glycerate + ADP <-> D-glycerate + ATP  (intracellular)
   Genes: vfu_B00588 or vfu_B01214 or MetaCyc_GHFS_3687_MONOMER or MetaCyc_GHFS_4272_MONOMER
   KEGG R01514

15. D-Glycerate:NADP+ 2-oxidoreductase (MNXR3016_i), EC 1.1.1.79, 1.1.1.81, 1.1.1.92
   H(+) + 3-hydroxypyruvate + NADPH <-> D-glycerate + NADP(+)  (intracellular)
   Genes: MetaCyc_GHFS_3690_MONOMER
   KEGG R01392

16. R08558 (MNXR18214_i), EC 1.1.1.-, 1.1.1.1
   H(+) + betaine aldehyde + NADPH <-> NADP(+) + choline  (intracellular)
   Genes: vfu_A00378
   KEGG R08558

17. choline:acceptor 1-oxidoreductase (MNXR56289_i), EC 1.1.99.1
   choline + an oxidized electron acceptor <-> AH2 + betaine aldehyde  (intracellular)
   Genes: vfu_A00378 or MetaCyc_GHFS_392_MONOMER
   KEGG R01025

18. R08557 (MNXR1151_i), EC 1.1.1.-, 1.1.1.1, 1.1.99.1
   H(+) + NADH(2-) + betaine aldehyde <-> NAD(+) + choline  (intracellular)
   Genes: vfu_A00378 or MetaCyc_GHFS_392_MONOMER
   KEGG R08557

19. L-threonine:NAD+ oxidoreductase (MNXR5057_i), EC 1.1.1.103
   2 H(+) + NADH(2-) + L-2-amino-3-oxobutanoate <-> L-threonine zwitterion + NAD(+)  (intracellular)
   Genes: vfu_B00562 or MetaCyc_GHFS_3663_MONOMER
   KEGG R01465

20. dihydrolipoylprotein:NAD+ oxidoreductase (MNXR2572_i), EC 1.8.1.4
   H(+) + NADH(2-) + lipoylprotein <-> dihydrolipoylprotein + NAD(+)  (intracellular)
   Genes: vfu_A00882 or vfu_B00911
   KEGG R03815

21. S-aminomethyldihydrolipoylprotein:(6S)-tetrahydrofolate aminomethyltransferase (ammonia-forming) (MNXR55550_i), EC 2.1.2.10
   NH4(+) + dihydrolipoylprotein + (6R)-5,10-methylenetetrahydrofolate <-> (6S)-5,6,7,8-tetrahydrofolate + S(8)-aminomethyldihydrolipoylprotein  (intracellular)
   Genes: vfu_B01366 or vfu_A02660 or vfu_B01364
   KEGG R04125

22. glycine:lipoylprotein oxidoreductase (decarboxylating and acceptor-aminomethylating) (MNXR55549_i), EC 1.4.4.2
   CO(2) + S(8)-aminomethyldihydrolipoylprotein <-> glycine + lipoylprotein  (intracellular)
   Genes: vfu_B01361
   KEGG R03425

23. L-Serine:glyoxylate aminotransferase (MNXR5465_i), EC 2.6.1.45
   L-serine + glyoxylate <-> glycine + 3-hydroxypyruvate  (intracellular)
   Genes: vfu_A03125 or vfu_A02660 or vfu_B01364 or MetaCyc_GHFS_3093_MONOMER
   KEGG R00588

24. L-Allothreonine acetaldehyde-lyase (MNXR5056_i), EC 4.1.2.48, 4.1.2.49, 4.1.2.5
   glycine + acetaldehyde <-> L-allothreonine zwitterion  (intracellular)
   Genes: vfu_B01400 or MetaCyc_GHFS_4450_MONOMER
   KEGG R06171

25. 5,10-Methylenetetrahydrofolate:glycine hydroxymethyltransferase (MNXR2619_i), EC 2.1.2.1
   (6R)-5,10-methylenetetrahydrofolate + H2O + glycine <-> L-serine + (6S)-5,6,7,8-tetrahydrofolate  (intracellular)
   Genes: vfu_A02660 or vfu_B01364 or vfu_B01366 or MetaCyc_GHFS_4180_MONOMER or MetaCyc_GHFS_4416_MONOMER or MetaCyc_GHFS_2622_MONOMER
   KEGG R00945

26. L-Serine:pyruvate aminotransferase (MNXR4896_i), EC 2.6.1.51
   pyruvate + L-serine <-> L-alanine zwitterion + 3-hydroxypyruvate  (intracellular)
   Genes: vfu_A03125 or MetaCyc_GHFS_3297_MONOMER
   KEGG R00585

27. O-phospho-L-serine phosphohydrolase (MNXR4486_i), EC 3.1.3.2, 3.1.3.26, 3.1.3.3, 3.1.3.8
   H2O + O-phospho-L-serine <-> L-serine + phosphate  (intracellular)
   Genes: vfu_A02875 or MetaCyc_GHFS_2835_MONOMER
   KEGG R00582

28. L-serine ammonia-lyase (MNXR4812_i), EC 4.2.1.13, 4.3.1.15, 4.3.1.17, 4.3.1.19
   NH4(+) + pyruvate <-> L-serine  (intracellular)
   Genes: vfu_A01777 or vfu_A02443 or vfu_A00292 or MetaCyc_GHFS_1772_MONOMER or MetaCyc_GHFS_2410_MONOMER
   KEGG R00220

29. CDP-diacylglycerol:L-serine 3-phosphatidyltransferase (MNXR58187_i), EC 2.7.8.8
   H(+) + CMP + 3-sn-phosphatidyl-L-serine <-> a CDP-diacylglycerol + L-serine  (intracellular)
   Genes: vfu_A00050 or MetaCyc_GHFS_60_MONOMER
   KEGG R01800

30. L-serine hydro-lyase [adding 1-C-(indol-3-yl)glycerol 3-phosphate; L-tryptophan and glyceraldehyde-3-phosphate-forming] (MNXR5139_i), EC 4.2.1.20
   H2O + D-glyceraldehyde 3-phosphate + L-tryptophan zwitterion <-> L-serine + (1S,2R)-1-C-(indol-3-yl)glycerol 3-phosphate(2-)  (intracellular)
   Genes: vfu_A02222 or vfu_A02223 or MetaCyc_GHFS_2199_MONOMER
   KEGG R02722

31. L-serine hydro-lyase (adding homocysteine; L-cystathionine-forming) (MNXR1363_i), EC 4.2.1.22
   H2O + L-cystathionine dizwitterion <-> homocysteine zwitterion + L-serine  (intracellular)
   Genes: MetaCyc_GHFS_1421_MONOMER or MetaCyc_GHFS_2598_MONOMER
   KEGG R01290

32. L-threonine acetaldehyde-lyase (glycine-forming) (MNXR5055_i), EC 4.1.2.48, 4.1.2.5
   glycine + acetaldehyde <-> L-threonine zwitterion  (intracellular)
   Genes: vfu_B01400 or MetaCyc_GHFS_4180_MONOMER
   KEGG R00751

33. L-threonine ammonia-lyase (2-oxobutanoate-forming) (MNXR5058_i), EC 4.3.1.19
   NH4(+) + 2-oxobutanoate <-> L-threonine zwitterion  (intracellular)
   Genes: vfu_A00292 or MetaCyc_GHFS_306_MONOMER
   KEGG R00996

34. O-phospho-L-homoserine phosphate-lyase (adding water;L-threonine-forming) (MNXR5064_i), EC 4.2.3.1, 4.2.99.2
   O-phosphonato-L-homoserine(2-) + H2O <-> L-threonine zwitterion + phosphate  (intracellular)
   Genes: vfu_A02895 or MetaCyc_GHFS_2854_MONOMER
   KEGG R01466

35. Acetyl-CoA:glycine C-acetyltransferase (MNXR2743_i), EC 2.3.1.29, 2.3.1.37
   H(+) + CoA + L-2-amino-3-oxobutanoate <-> acetyl-CoA(4-) + glycine  (intracellular)
   Genes: vfu_B00563 or MetaCyc_GHFS_3664_MONOMER
   KEGG R00371

36. Glycine:2-oxoglutarate aminotransferase (MNXR33777_i), EC 2.6.1.4, 2.6.1.44
   2-oxoglutarate + glycine <-> glyoxylate + L-glutamate  (intracellular)
   Genes: vfu_A03125
   KEGG R00372

37. 3-Phosphoserine:2-oxoglutarate aminotransferase (MNXR32268_i), EC 2.6.1.52
   2-oxoglutarate + O-phospho-L-serine <-> 3-phospho-hydroxypyruvate + L-glutamate  (intracellular)
   Genes: vfu_A02295 or MetaCyc_GHFS_2269_MONOMER
   KEGG R04173

38. Glycine:ferricytochrome-c oxidoreductase (deaminating) (MNXR14580_i), EC 1.4.2.1
   H2O + 2 ferricytochrome c + glycine <-> 2 H(+) + NH4(+) + 2 ferrocytochrome c + glyoxylate  (intracellular)
   Genes: vfu_A03125
   KEGG R00364

39. glycine:oxygen oxidoreductase (deaminating) (MNXR2774_i), EC 1.4.3.19, 1.4.3.3
   H2O + glycine + dioxygen <-> NH4(+) + hydrogen peroxide + glyoxylate  (intracellular)
   Genes: vfu_A03125
   KEGG R00366

40. D-serine ammonia-lyase (MNXR4811_i), EC 4.3.1.18
   NH4(+) + pyruvate <-> D-serine zwitterion  (intracellular)
   Genes: vfu_B00821 or MetaCyc_GHFS_3906_MONOMER
   KEGG R00221

41. aminoacetone:oxygen oxidoreductase(deaminating) (MNXR314_i), EC 1.4.3.21, 1.4.3.4
   NH4(+) + hydrogen peroxide + methylglyoxal <-> ammonioacetone + H2O + dioxygen  (intracellular)
   KEGG R02529

42. L-cystathionine cysteine-lyase (deaminating; 2-oxobutanoate-forming) (MNXR1358_i), EC 4.4.1.1
   H2O + L-cystathionine dizwitterion <-> NH4(+) + 2-oxobutanoate + L-cysteine zwitterion  (intracellular)
   Genes: MetaCyc_GHFS_2598_MONOMER
   KEGG R01001

43. L-2,4-diaminobutanoate carboxy-lyase (MNXR8729_i), EC 4.1.1.86
   H(+) + L-2,4-diazaniumylbutyrate <-> CO(2) + propane-1,3-diamine  (intracellular)
   Genes: MetaCyc_GHFS_1721_MONOMER
   KEGG R07650

44. ATP:L-aspartate 4-phosphotransferase (MNXR861_i), EC 2.7.2.4
   ATP + L-aspartate(1-) <-> 4-phosphonato-L-aspartic acid(2-) + ADP  (intracellular)
   Genes: vfu_A00581 or vfu_A02897 or vfu_A02976 or vfu_A03126 or vfu_B00640 or MetaCyc_GHFS_3736_MONOMER or MetaCyc_GHFS_2856_MONOMER or MetaCyc_GHFS_2939_MONOMER or MetaCyc_GHFS_3094_MONOMER
   KEGG R00480